mycolate biosynthesis in an organism or community that the file does not name
Subsystem of Borkfalkia_sp904373255_corn_gapFilled_adapted (ParkinsonLab/Chicken_microbiome), a genome-scale metabolic model of an organism or community that the file does not name. It holds 39 reactions and 3 genes.

reaction | equation | compartment | EC | gene rule | PMID
Butyryl-[acyl-carrier protein]:malonyl-CoA C-acyltransferase(decarboxylating, oxoacyl- and enoyl-reducing) | H+ + NADH + But-2-enoyl-[acyl-carrier protein] -> NAD + Butyryl-ACP | cytosol | 2.3.1.85, 2.3.1.86 | k141_134_13496_15025 or k141_161_1809_229 | -
butyryl-[acyl-carrier protein]:malonyl-[acyl-carrier-protein] C-acyltransferase (decarboxylating) | H+ + Butyryl-ACP + Malonyl-acyl-carrierprotein- -> CO2 + 3-Oxohexanoyl-[acp] + ACP | cytosol | 2.3.1.179, 2.3.1.41 | k141_134_13496_15025 or k141_161_1809_229 or k141_10_236_1465 | -
(3R)-3-Hydroxyhexanoyl-[acyl-carrier-protein]:NADP+ oxidoreductase | NADP + D-3-Hydroxyhexanoyl-[acp] <-> H+ + NADPH + 3-Oxohexanoyl-[acp] | cytosol | 2.3.1.85, 2.3.1.86 | k141_134_13496_15025 or k141_161_1809_229 | -
acetyl-CoA:[acyl-carrier-protein] S-acetyltransferase | Acetyl-CoA + ACP <-> CoA + Acetyl-ACP | cytosol | 2.3.1.85, 2.3.1.86 | k141_134_13496_15025 or k141_161_1809_229 | -
Acyl-[acyl-carrier-protein]:malonyl-[acyl-carrier-protein] C-acyltransferase (decarboxylating) | H+ + Malonyl-acyl-carrierprotein- + Acetyl-ACP -> CO2 + Acetoacetyl-ACP + ACP | cytosol | 2.3.1.179, 2.3.1.41 | k141_134_13496_15025 or k141_161_1809_229 or k141_10_236_1465 | -
(3R)-3-Hydroxybutanoyl-[acyl-carrier protein]:NADP+ oxidoreductase | NADP + (R)-3-Hydroxybutanoyl-[acyl-carrier protein] <-> H+ + NADPH + Acetoacetyl-ACP | cytosol | 2.3.1.85, 2.3.1.86 | k141_134_13496_15025 or k141_161_1809_229 | -
Malonyl-CoA:[acyl-carrier-protein] S-malonyltransferase | Malonyl-CoA + ACP -> CoA + Malonyl-acyl-carrierprotein- | cytosol | 2.3.1.85, 2.3.1.86 | k141_134_13496_15025 or k141_161_1809_229 | -
Octanoyl-[acyl-carrier protein]:malonyl-[acyl-carrier-protein] C-acyltransferase (decarboxylating) | H+ + Octanoyl-ACP + Malonyl-acyl-carrierprotein- -> CO2 + 3-oxodecanoyl-acp + ACP | cytosol | 2.3.1.179, 2.3.1.41 | k141_134_13496_15025 or k141_161_1809_229 or k141_10_236_1465 | -
(3R)-3-Hydroxydecanoyl-[acyl-carrier-protein]:NADP+ oxidoreductase | H+ + NADPH + 3-oxodecanoyl-acp -> NADP + (R)-3-Hydroxydecanoyl-[acyl-carrier protein] | cytosol | 2.3.1.85, 2.3.1.86 | k141_134_13496_15025 or k141_161_1809_229 | -
(3R)-3-Hydroxybutanoyl-[acyl-carrier-protein] hydro-lyase | (R)-3-Hydroxydecanoyl-[acyl-carrier protein] <-> H2O + (2E)-Decenoyl-[acp] | cytosol | 2.3.1.85, 2.3.1.86 | k141_134_13496_15025 or k141_161_1809_229 | -
Decanoyl-[acyl-carrier protein]:malonyl-CoA C-acyltransferase(decarboxylating, oxoacyl- and enoyl-reducing) | H+ + NADH + (2E)-Decenoyl-[acp] -> NAD + Decanoyl-ACP | cytosol | 2.3.1.85, 2.3.1.86 | k141_134_13496_15025 or k141_161_1809_229 | -
Decanoyl-[acyl-carrier protein]:malonyl-[acyl-carrier-protein] C-acyltransferase (decarboxylating) | H+ + Decanoyl-ACP + Malonyl-acyl-carrierprotein- -> CO2 + 3-oxododecanoyl-acp + ACP | cytosol | 2.3.1.179, 2.3.1.41 | k141_134_13496_15025 or k141_161_1809_229 or k141_10_236_1465 | -
(3R)-3-Hydroxydodecanoyl-[acyl-carrier-protein]:NADP+ oxidoreductase | NADP + D-3-Hydroxydodecanoyl-[acp] <-> H+ + NADPH + 3-oxododecanoyl-acp | cytosol | 2.3.1.85, 2.3.1.86 | k141_134_13496_15025 or k141_161_1809_229 | -
Tetradecanoyl-[acyl-carrier protein]:malonyl-[acyl-carrier-protein] C-acyltransferase (decarboxylating) | H+ + Myristoyl-ACP + Malonyl-acyl-carrierprotein- -> CO2 + 3-oxohexadecanoyl-acp + ACP | cytosol | 2.3.1.179, 2.3.1.41 | k141_134_13496_15025 or k141_161_1809_229 or k141_10_236_1465 | -
(3R)-3-Hydroxypalmitoyl-[acyl-carrier-protein]:NADP+ oxidoreductase | NADP + R-3-hydroxypalmitoyl-acyl-carrierprotein- <-> H+ + NADPH + 3-oxohexadecanoyl-acp | cytosol | 2.3.1.85, 2.3.1.86 | k141_134_13496_15025 or k141_161_1809_229 | -
dodecanoyl-[acyl-carrier-protein]:malonyl-[acyl-carrier-protein] C-acyltransferase (decarboxylating) | H+ + Dodecanoyl-ACP + Malonyl-acyl-carrierprotein- -> CO2 + 3-oxotetradecanoyl-acp + ACP | cytosol | 2.3.1.179, 2.3.1.41 | k141_134_13496_15025 or k141_161_1809_229 or k141_10_236_1465 | -
(3R)-3-Hydroxytetradecanoyl-[acyl-carrier-protein]:NADP+ oxidoreductase | NADP + HMA <-> H+ + NADPH + 3-oxotetradecanoyl-acp | cytosol | 2.3.1.85, 2.3.1.86 | k141_134_13496_15025 or k141_161_1809_229 | -
hexanoyl-[acyl-carrier protein]:malonyl-[acyl-carrier-protein] C-acyltransferase (decarboxylating) | H+ + Hexanoyl-ACP + Malonyl-acyl-carrierprotein- -> CO2 + 3-oxooctanoyl-acp + ACP | cytosol | 2.3.1.179, 2.3.1.41 | k141_134_13496_15025 or k141_161_1809_229 or k141_10_236_1465 | -
(3R)-3-Hydroxyoctanoyl-[acyl-carrier-protein]:NADP+ oxidoreductase | NADP + (R)-3-Hydroxyoctanoyl-[acyl-carrier protein] <-> H+ + NADPH + 3-oxooctanoyl-acp | cytosol | 2.3.1.85, 2.3.1.86 | k141_134_13496_15025 or k141_161_1809_229 | -
3-oxoacyl-[acyl-carrier-protein] synthase (n-C12:1) | H+ + Malonyl-acyl-carrierprotein- + cis-dec-3-enoyl-[acyl-carrier protein] -> CO2 + ACP + 3-oxo-cis-dodec-5-enoyl-[acyl-carrier protein] | cytosol | 2.3.1.179, 2.3.1.41 | k141_10_236_1465 | -
3-oxoacyl-[acyl-carrier-protein] synthase (n-C14:1) | H+ + Malonyl-acyl-carrierprotein- + cis-dodec-5-enoyl-[acyl-carrier protein] -> CO2 + ACP + 3-oxo-cis-myristol-7-eoyl-[acyl-carrier protein] | cytosol | 2.3.1.179, 2.3.1.41 | k141_10_236_1465 | -
3-oxoacyl-[acyl-carrier-protein] synthase (n-C16:1) | H+ + Malonyl-acyl-carrierprotein- + Tetradecenoyl-ACP -> CO2 + ACP + 3-oxo-cis-palm-9-eoyl-[acyl-carrier protein] | cytosol | 2.3.1.179, 2.3.1.41 | k141_10_236_1465 | -
3-oxoacyl-[acyl-carrier-protein] synthase (n-C18:0) | H+ + Malonyl-acyl-carrierprotein- + Palmitoyl-ACP -> CO2 + ACP + 3-Oxooctadecanoyl-[acyl-carrier protein] | cytosol | 2.3.1.179, 2.3.1.41 | k141_10_236_1465 | -
3-oxoacyl-[acyl-carrier-protein] synthase (n-C18:1) | H+ + Malonyl-acyl-carrierprotein- + Hexadecenoyl-ACP -> CO2 + ACP + 3-oxo-cis-vacc-11-enoyl-[acyl-carrier protein] | cytosol | 2.3.1.179, 2.3.1.41 | k141_10_236_1465 | -
b-ketoacyl synthetase (Iso-C14:0) | 12 H+ + 8 NADPH + 4 Malonyl-acyl-carrierprotein- + Iso-C6:0 ACP -> 4 CO2 + 4 H2O + 8 NADP + 4 ACP + Iso-C14:0 ACP | cytosol | 2.3.1.179, 2.3.1.41 | k141_10_236_1465 | -
b-ketoacyl synthetase (Iso-C15:0) | 12 H+ + 8 NADPH + 4 Malonyl-acyl-carrierprotein- + Iso-C7:0 ACP -> 4 CO2 + 4 H2O + 8 NADP + 4 ACP + iso-C15:0 ACP | cytosol | 2.3.1.179, 2.3.1.41 | k141_10_236_1465 | -
b-ketoacyl synthetase (C15:0) | 15 H+ + 10 NADPH + 5 Malonyl-acyl-carrierprotein- + Fatty Acid (n-C5:0 ACP) -> 5 CO2 + 5 H2O + 10 NADP + 5 ACP + pentadecanoyl-ACP (n-C15:0ACP) | cytosol | 2.3.1.179, 2.3.1.41 | k141_10_236_1465 | -
b-ketoacyl synthetase (Iso-C16:0) | 15 H+ + 10 NADPH + 5 Malonyl-acyl-carrierprotein- + Iso-C6:0 ACP -> 5 CO2 + 5 H2O + 10 NADP + 5 ACP + Iso-C16:0 ACP | cytosol | 2.3.1.179, 2.3.1.41 | k141_10_236_1465 | -
b-ketoacyl synthetase (C17:0) | 18 H+ + 12 NADPH + 6 Malonyl-acyl-carrierprotein- + Fatty Acid (n-C5:0 ACP) -> 6 CO2 + 6 H2O + 12 NADP + 6 ACP + heptadecanoyl-ACP (n-C17:0ACP) | cytosol | 2.3.1.179, 2.3.1.41 | k141_10_236_1465 | -
MALONYL-ACPDECARBOX-RXN | H+ + Malonyl-acyl-carrierprotein- -> CO2 + Acetyl-ACP | cytosol | 2.3.1.179, 2.3.1.41 | k141_10_236_1465 | -
Dodecanoyl-[acyl-carrier protein]:malonyl-CoA C-acyltransferase(decarboxylating, oxoacyl- and enoyl-reducing) | H+ + NADH + (2E)-Dodecenoyl-[acp] -> NAD + Dodecanoyl-ACP | cytosol | 2.3.1.85, 2.3.1.86 | k141_134_13496_15025 or k141_161_1809_229 | -
(3R)-3-Hydroxybutanoyl-[acyl-carrier-protein] hydro-lyase | D-3-Hydroxyhexanoyl-[acp] <-> H2O + (2E)-Hexenoyl-[acp] | cytosol | 2.3.1.85, 2.3.1.86 | k141_134_13496_15025 or k141_161_1809_229 | -
Hexanoyl-[acyl-carrier protein]:malonyl-CoA C-acyltransferase(decarboxylating, oxoacyl- and enoyl-reducing) | H+ + NADH + (2E)-Hexenoyl-[acp] -> NAD + Hexanoyl-ACP | cytosol | 2.3.1.85, 2.3.1.86 | k141_134_13496_15025 or k141_161_1809_229 | -
(3R)-3-Hydroxypalmitoyl-[acyl-carrier-protein] hydro-lyase | R-3-hydroxypalmitoyl-acyl-carrierprotein- <-> H2O + (2E)-Hexadecenoyl-[acp] | cytosol | 2.3.1.85, 2.3.1.86 | k141_134_13496_15025 or k141_161_1809_229 | -
Hexadecanoyl-[acyl-carrier protein]:malonyl-CoA C-acyltransferase(decarboxylating, oxoacyl- and enoyl-reducing) | H+ + NADH + (2E)-Hexadecenoyl-[acp] -> NAD + hexadecanoyl-acp | cytosol | 2.3.1.85, 2.3.1.86 | k141_134_13496_15025 or k141_161_1809_229 | -
(3R)-3-Hydroxybutanoyl-[acyl-carrier-protein] hydro-lyase | (R)-3-Hydroxyoctanoyl-[acyl-carrier protein] -> H2O + (2E)-Octenoyl-[acp] | cytosol | 2.3.1.85, 2.3.1.86 | k141_134_13496_15025 or k141_161_1809_229 | -
Octanoyl-[acyl-carrier protein]:malonyl-CoA C-acyltransferase(decarboxylating, oxoacyl- and enoyl-reducing) | H+ + NADH + (2E)-Octenoyl-[acp] -> NAD + Octanoyl-ACP | cytosol | 2.3.1.85, 2.3.1.86 | k141_134_13496_15025 or k141_161_1809_229 | -
(3R)-3-Hydroxypalmitoyl-[acyl-carrier-protein] hydro-lyase | HMA <-> H2O + (2E)-Tetradecenoyl-[acp] | cytosol | 2.3.1.85, 2.3.1.86 | k141_134_13496_15025 or k141_161_1809_229 | -
Tetradecanoyl-[acyl-carrier protein]:malonyl-CoA C-acyltransferase(decarboxylating, oxoacyl- and enoyl-reducing) | H+ + NADH + (2E)-Tetradecenoyl-[acp] -> NAD + Myristoyl-ACP | cytosol | 2.3.1.85, 2.3.1.86 | k141_134_13496_15025 or k141_161_1809_229 | -

Genes: k141_134_13496_15025, k141_161_1809_229, k141_10_236_1465